Taurine and hypotaurine metabolism in Dielma fastidiosa (metagenomic species pangenome msp_1264c)
Subsystem of Gut microbiome atlas model msp_1264c, a genome-scale metabolic model of Dielma fastidiosa (metagenomic species pangenome msp_1264c). It holds 3 reactions.
The model file names no subsystems; reactions are grouped by the subsystem or pathway that their identifiers have in BiGG, VMH, KEGG or MetaCyc, so a group may be only a fragment of its pathway.

1. Acetyl-CoA:orthophosphate acetyltransferase, EC 2.3.1.8
   Phosphate + Acetyl-CoA + H+ ⇌ CoA + Acetylphosphate  (cytosol)

2. rxn01758
   H2O + NAD + 3-Sulfinoalanine → NADH + H+ + L-Cysteate  (cytosol)

3. (5-Glutamyl)-peptide:amino-acid 5-glutamyltransferase, EC 2.3.2.2
   H+ + Taurine + (5-L-Glutamyl)-peptide ⇌ 5-Glutamyl-taurine + Peptide  (cytosol)